filtered-Reactions.tbl (DriesClose/Validation-PaRMMoSaHN): hydrogen production VI
Organism: an organism or community that the file does not name
7 reactions and 4 genes.

reaction | equation | compartment | EC | gene rule | PMID
rxn15962_c0: carbon monoxide dehydrogenase/acetyl-CoA synthase (CODH/ACS) | H+ + Acetyl-CoA + H4MPT -> CoA + CO + 5-Methyl-H4MPT | cytosol | 1.2.7.4 | EGBHEG_11615 or EGBHEG_16635 | - Closed in the default model.
rxn07189_c0: carbon-monoxide,water:ferredoxin oxidoreductase | H2O + 2 Oxidizedferredoxin + CO <-> 3 H+ + CO2 + 2 Reducedferredoxin | cytosol | 1.2.7.4 | EGBHEG_11615 or EGBHEG_16635 | -
rxn05759_c0: hydrogen:ferredoxin oxidoreductase | 2 H+ + 2 Reducedferredoxin -> 2 Oxidizedferredoxin + H2 | cytosol | 1.12.7.2 | EGBHEG_02485 and EGBHEG_02490 | -
rxn90057_c0: ferredoxin hydrogenase (chemiosmosis) | 4 H+ [cytosol] + 2 Reducedferredoxin [cytosol] <-> 2 H+ [extracellular space] + 2 Oxidizedferredoxin [cytosol] + H2 [cytosol] | several | 1.12.7.2 | EGBHEG_02485 and EGBHEG_02490 | -
rxn08734_c0: hydrogenase (ubiquinone-8: 2 protons) (periplasm) | 2 H+ [cytosol] + H2 [cytosol] + Ubiquinone-8 [cytosol] -> 2 H+ [extracellular space] + Ubiquinol-8 [cytosol] | several | 1.12.7.2 | EGBHEG_02485 and EGBHEG_02490 | -
rxn08735_c0: Hydrogenase (menaquinone8: 2 protons) (periplasm) | 2 H+ [cytosol] + H2 [cytosol] + Menaquinone 8 [cytosol] -> 2 H+ [extracellular space] + Menaquinol 8 [cytosol] | several | 1.12.7.2 | EGBHEG_02485 and EGBHEG_02490 | -
rxn08736_c0: Hydrogenase (Demethylmenaquinone-8: 2 protons) (periplasm) | 2 H+ [cytosol] + H2 [cytosol] + 2-Demethylmenaquinone 8 [cytosol] -> 2 H+ [extracellular space] + 2-Demethylmenaquinol 8 [cytosol] | several | 1.12.7.2 | EGBHEG_02485 and EGBHEG_02490 | -